Cardiolipin Biosynthesis CL(14:0/16:1(9Z)/22:5(4Z,7Z,10Z,13Z,16Z)/18:2(9Z,12Z)) (SMP0200266)

Organism: Homo sapiens
Category: Metabolic

Description
Cardiolipin (CL) is an important component of the inner mitochondrial membrane where it constitutes about 20% of the total lipid composition. It is essential for the optimal function of numerous enzymes that are involved in mitochondrial energy metabolism (Wikipedia). Cardiolipin biosynthesis occurs mainly in the mitochondria, but there also exists an alternative synthesis route for CDP-diacylglycerol that takes place in the endoplasmic reticulum. This second route may supplement this pathway. All membrane-localized enzymes are coloured dark green in the image. First, dihydroxyacetone phosphate (or glycerone phosphate) from glycolysis is used by the cytosolic enzyme glycerol-3-phosphate dehydrogenase [NAD(+)] to synthesize sn-glycerol 3-phosphate. Second, the mitochondrial outer membrane enzyme glycerol-3-phosphate acyltransferase esterifies an acyl-group to the sn-1 position of sn-glycerol 3-phosphate to form 1-acyl-sn-glycerol 3-phosphate (lysophosphatidic acid or LPA). Third, the enzyme 1-acyl-sn-glycerol-3-phosphate acyltransferase converts LPA into phosphatidic acid (PA or 1,2-diacyl-sn-glycerol 3-phosphate) by esterifying an acyl-group to the sn-2 position of the glycerol backbone. PA is then transferred to the inner mitochondrial membrane to continue cardiolipin synthesis. Fourth, magnesium-dependent phosphatidate cytidylyltransferase catalyzes the conversion of PA into CDP-diacylglycerol. Fifth, CDP-diacylglycerol--glycerol-3-phosphate 3-phosphatidyltransferase synthesizes phosphatidylglycerophosphate (PGP). Sixth, phosphatidylglycerophosphatase and protein-tyrosine phosphatase dephosphorylates PGP to form phosphatidylglycerol (PG). Last, cardiolipin synthase catalyzes the synthesis of cardiolipin by transferring a phosphatidyl group from a second CDP-diacylglycerol to PG. It requires a divalent metal cation cofactor.

Proteins
Glycerol-3-phosphate dehydrogenase [NAD(+)], cytoplasmic (GPD1, P21695); 1-Acyl-sn-glycerol-3-phosphate acyltransferase epsilon (AGPAT5, Q9NUQ2); Phosphatidate cytidylyltransferase 2 (CDS2, O95674); CDP-diacylglycerol--glycerol-3-phosphate 3-phosphatidyltransferase, mitochondrial (PGS1, Q32NB8); Phosphatidylglycerophosphatase and protein-tyrosine phosphatase 1 (PTPMT1, Q8WUK0); Cardiolipin synthase (CRLS1, Q9UJA2); Glycerol-3-phosphate acyltransferase

Genes in the diagram
GPAM

Metabolites
CDP-DG(14:0/16:1(9Z)); CDP-DG(22:5(4Z,7Z,10Z,13Z,16Z)/18:2(9Z,12Z)); Coenzyme A; Cytidine monophosphate; Cytidine triphosphate; Dihydroxyacetone phosphate; Glycerol 3-phosphate; Hydrogen Ion; LysoPA(14:0/0:0); NAD; NADH; PA(14:0/16:1(9Z)); Palmitoleyl-CoA; PG(16:0/16:0); PGP(14:0/16:1(9Z)); Phosphate; Pyrophosphate; Tetradecanoyl-CoA ; Water

Reactions among these elements
1. Dihydroxyacetone phosphate + NADH => Glycerol 3-phosphate + NAD; enzyme: Glycerol-3-phosphate dehydrogenase [NAD(+)], cytoplasmic (GPD1)
2. CDP-DG(14:0/16:1(9Z)) + Glycerol 3-phosphate => PGP(14:0/16:1(9Z)) + Cytidine monophosphate; enzyme: CDP-diacylglycerol--glycerol-3-phosphate 3-phosphatidyltransferase, mitochondrial
3. Tetradecanoyl-CoA  + Glycerol 3-phosphate => Coenzyme A + LysoPA(14:0/0:0); enzyme: Glycerol-3-phosphate acyltransferase (GPAM), glycerol-3-phosphate acyltransferase
4. LysoPA(14:0/0:0) + Palmitoleyl-CoA => Coenzyme A + PA(14:0/16:1(9Z)); enzyme: 1-Acyl-sn-glycerol-3-phosphate acyltransferase epsilon

References
PMID 16678169, PMID 21173190, PMID 22409430, PMID 16460752, PMID 24549054, PMID 7772607, PMID 14702039, PMID 17974005